Alanine and Aspartate Metabolism in an organism or community that the file does not name
Subsystem of NL_bin_38_pep (JianfengLiu1/Biohydrogen_GEMs_iMeta), a genome-scale metabolic model of an organism or community that the file does not name. It holds 5 reactions and 6 genes.
The model file names no subsystems; reactions are grouped by the subsystem or pathway that their identifiers have in BiGG, VMH, KEGG or MetaCyc, so a group may be only a fragment of its pathway.

reaction | equation | compartment | EC | gene rule | PMID
Alanine racemase | L-Alanine <-> D-Alanine | cytosol | 5.1.1.1 | NL_bin_38_GM000497 or NL_bin_38_GM000582 or NL_bin_38_GM000929 | -
L-alanine transaminase | 2-Oxoglutarate + L-Alanine <-> L-Glutamate + Pyruvate | cytosol | 2.6.1.2 | NL_bin_38_GM001304 | -
Aspartate transaminase | 2-Oxoglutarate + L-Aspartate <-> Oxaloacetate + L-Glutamate | cytosol | 2.6.1.1 | - | -
Aspartate racemase | D-Aspartate <-> L-Aspartate | cytosol | 5.1.1.13 | NL_bin_38_GM000144 | -
Asparagine synthetase | L-Aspartate + ATP + Ammonium -> AMP + L-Asparagine + H+ + Diphosphate | cytosol | 6.3.1.1, 6.3.5.4 | NL_bin_38_GM000958 | -